Quek2008 - Genome-scale metabolic network of Mus musculus (ankueken/network_reduction_by_balanced_complexes): Transport
Organism: an organism or community that the file does not name
40 reactions.
The model file names no subsystems; reactions are grouped by the subsystem or pathway that their identifiers have in BiGG, VMH, KEGG or MetaCyc, so a group may be only a fragment of its pathway.

1. NADH:ubiquinone oxidoreductase
   Ubiquinol_mt [mitochondria] => 2 H+_mt [cytosol] + Ubiquinone_mt [mitochondria]

2. NADH ETC
   NADH_mt [cytosol] + 0.5 Oxygen_mt [cytosol] + 2.5 ADP_mt [mitochondria] + 2.5 Orthophosphate_mt [mitochondria] + H+_mt [cytosol] => 3.5 H2O_mt [cytosol] + 2.5 ATP_mt [mitochondria] + NAD+_mt [mitochondria]

3. catalytic
   H2O_mt [cytosol] + CO2_mt [cytosol] => H+_mt [cytosol] + HCO3-_mt [mitochondria]

4. catalytic
   H+_mt [cytosol] + HCO3-_mt [mitochondria] => H2O_mt [cytosol] + CO2_mt [cytosol]

5. R01719_mt_f
   H2O_mt [cytosol] + ATP_mt [mitochondria] => ADP_mt [mitochondria] + Orthophosphate_mt [mitochondria]

6. ATP mTransporter
   ATP [cytosol] + ADP_mt [mitochondria] => ATP_mt [mitochondria] + ADP [cytosol]

7. ATP mTransporter
   ATP_mt [mitochondria] + ADP [cytosol] => ATP [cytosol] + ADP_mt [mitochondria]

8. FADH2 ETC
   0.5 Oxygen_mt [cytosol] + 1.5 ADP_mt [mitochondria] + 1.5 Orthophosphate_mt [mitochondria] + FADH2_mt [mitochondria] => 2.5 H2O_mt [cytosol] + 1.5 ATP_mt [mitochondria] + FAD_mt [mitochondria]

9. NADH ETC
   3.5 H2O_mt [cytosol] + 2.5 ATP_mt [mitochondria] + NAD+_mt [mitochondria] => NADH_mt [cytosol] + 0.5 Oxygen_mt [cytosol] + 2.5 ADP_mt [mitochondria] + 2.5 Orthophosphate_mt [mitochondria] + H+_mt [cytosol]

10. NADH:ubiquinone oxidoreductase
   NADH_mt [cytosol] + H+_mt [cytosol] + Ubiquinone_mt [mitochondria] => NAD+_mt [mitochondria] + Ubiquinol_mt [mitochondria]

11. NADH:ubiquinone oxidoreductase
   NAD+_mt [mitochondria] + Ubiquinol_mt [mitochondria] => NADH_mt [cytosol] + H+_mt [cytosol] + Ubiquinone_mt [mitochondria]

12. Ferredoxin:NAD oxidoreductase
   NADH_mt [cytosol] + H+_mt [cytosol] + Oxidized ferredoxin_mt [mitochondria] => NAD+_mt [mitochondria] + Reduced ferredoxin_mt [mitochondria]

13. Ferredoxin:NAD oxidoreductase
   NAD+_mt [mitochondria] + Reduced ferredoxin_mt [mitochondria] => NADH_mt [cytosol] + H+_mt [cytosol] + Oxidized ferredoxin_mt [mitochondria]

14. NADH:ubiquinone oxidoreductase
   2 H+_mt [cytosol] + Ubiquinone_mt [mitochondria] => Ubiquinol_mt [mitochondria]

15. Pregnenolone:NADP+ 3-oxidoreductase
   NADPH_mt [mitochondria] + H+_mt [cytosol] + Progesterone_mt [mitochondria] => NADP+_mt [mitochondria] + Pregnenolone_mt [mitochondria]

16. Pregnenolone:NADP+ 3-oxidoreductase
   NADP+_mt [mitochondria] + Pregnenolone_mt [mitochondria] => NADPH_mt [mitochondria] + H+_mt [cytosol] + Progesterone_mt [mitochondria]

17. 17alpha-Hydroxypregnenolone:NADP+ 3-oxidoreductase
   NADPH_mt [mitochondria] + H+_mt [cytosol] + 17alpha-Hydroxyprogesterone_mt [mitochondria] => NADP+_mt [mitochondria] + 17alpha-Hydroxypregnenolone_mt [mitochondria]

18. 17alpha-Hydroxypregnenolone:NADP+ 3-oxidoreductase
   NADP+_mt [mitochondria] + 17alpha-Hydroxypregnenolone_mt [mitochondria] => NADPH_mt [mitochondria] + H+_mt [cytosol] + 17alpha-Hydroxyprogesterone_mt [mitochondria]

19. Ferrocytochrome-c:oxygen oxidoreductase
   Oxygen_mt [cytosol] + 4 Ferrocytochrome c_mt [mitochondria] => 2 H2O_mt [cytosol] + 4 Ferricytochrome c_mt [mitochondria]

20. FADH2 ETC
   2.5 H2O_mt [cytosol] + 1.5 ATP_mt [mitochondria] + FAD_mt [mitochondria] => 0.5 Oxygen_mt [cytosol] + 1.5 ADP_mt [mitochondria] + 1.5 Orthophosphate_mt [mitochondria] + FADH2_mt [mitochondria]

21. R01719_mt_b
   ADP_mt [mitochondria] + Orthophosphate_mt [mitochondria] => H2O_mt [cytosol] + ATP_mt [mitochondria]

22. Ferrocytochrome-c:oxygen oxidoreductase
   2 H2O_mt [cytosol] + 4 Ferricytochrome c_mt [mitochondria] => Oxygen_mt [cytosol] + 4 Ferrocytochrome c_mt [mitochondria]

23. Glutamate mTransporter
   L-Glutamate [cytosol] => L-Glutamate_mt [mitochondria]

24. Glutamate mTransporter
   L-Glutamate_mt [mitochondria] => L-Glutamate [cytosol]

25. Glutamate-aspartate mAntiporter
   L-Glutamate [cytosol] + L-Aspartate_mt [mitochondria] => L-Glutamate_mt [mitochondria] + L-Aspartate [cytosol]

26. Glutamate-aspartate mAntiporter
   L-Glutamate_mt [mitochondria] + L-Aspartate [cytosol] => L-Glutamate [cytosol] + L-Aspartate_mt [mitochondria]

27. R02198_mt_b
   L-Glutamate_mt [mitochondria] + 3-Methyl-2-oxopentanoate_mt [mitochondria] => 2-Oxoglutarate_mt [cytosol] + L-Isoleucine_mt [mitochondria]

28. R02198_mt_f
   2-Oxoglutarate_mt [cytosol] + L-Isoleucine_mt [mitochondria] => L-Glutamate_mt [mitochondria] + 3-Methyl-2-oxopentanoate_mt [mitochondria]

29. Isoleucine mTransporter
   L-Isoleucine_mt [mitochondria] => L-Isoleucine [cytosol]

30. Isoleucine mTransporter
   L-Isoleucine [cytosol] => L-Isoleucine_mt [mitochondria]

31. Glutamine mTransporter
   L-Glutamine [cytosol] => L-Glutamine_mt [mitochondria]

32. Glutamine mTransporter
   L-Glutamine_mt [mitochondria] => L-Glutamine [cytosol]

33. Alanine mTransporter
   L-Alanine [cytosol] => L-Alanine_mt [mitochondria]

34. Alanine mTransporter
   L-Alanine_mt [mitochondria] => L-Alanine [cytosol]

35. Leucine mTransporter
   L-Leucine [cytosol] => L-Leucine_mt [mitochondria]

36. Leucine mTransporter
   L-Leucine_mt [mitochondria] => L-Leucine [cytosol]

37. Citrate oxaloacetate-lyase ((pro-3S)-CH2COO- -->acetate)
   Citrate_mt [cytosol] => Acetate_mt [mitochondria] + Oxaloacetate_mt [mitochondria]

38. Citrate oxaloacetate-lyase ((pro-3S)-CH2COO- -->acetate)
   Acetate_mt [mitochondria] + Oxaloacetate_mt [mitochondria] => Citrate_mt [cytosol]

39. citrate hydro-lyase
   Citrate_mt [cytosol] => Isocitrate_mt [mitochondria]

40. citrate hydro-lyase
   Isocitrate_mt [mitochondria] => Citrate_mt [cytosol]